Reactions with no subsystem in [Eubacterium] sp. CAG:251 / [Clostridium] sp. A254.MGS-251 (metagenomic species pangenome msp_0277) (part 2 of 3)
Subsystem of Gut microbiome atlas model msp_0277, a genome-scale metabolic model of [Eubacterium] sp. CAG:251 / [Clostridium] sp. A254.MGS-251 (metagenomic species pangenome msp_0277). It holds 469 reactions.

reaction | equation | compartment | EC | gene rule | PMID
rxn10205: isoheptadecanoyl-glycerol-3-phosphate O-acyltransferase | Glycerol-3-phosphate + fa11coa -> CoA + 1-isoheptadecanoyl-sn-glycerol 3-phosphate | cytosol | 2.3.1.15 | - | -
rxn10214: isoheptadecanoyl-1-acylglycerol-3-phosphate O-acyltransferase | fa11coa + 1-isoheptadecanoyl-sn-glycerol 3-phosphate -> CoA + 1,2-diisoheptadecanoyl-sn-glycerol 3-phosphate | cytosol | 2.3.1.51 | - | -
rxn10206: anteisoheptadecanoyl-glycerol-3-phosphate O-acyltransferase | Glycerol-3-phosphate + fa12coa -> CoA + 1-anteisoheptadecanoyl-sn-glycerol 3-phosphate | cytosol | 2.3.1.15 | - | -
rxn10215: anteisoheptadecanoyl-1-acylglycerol-3-phosphate O-acyltransferase | fa12coa + 1-anteisoheptadecanoyl-sn-glycerol 3-phosphate -> CoA + 1,2-dianteisoheptadecanoyl-sn-glycerol 3-phosphate | cytosol | 2.3.1.51 | - | -
rxn10207: isotetradecanoyl-glycerol-3-phosphate O-acyltransferase | Glycerol-3-phosphate + fa1coa -> CoA + 1-isotetradecanoyl-sn-glycerol 3-phosphate | cytosol | 2.3.1.15 | - | -
rxn10216: isotetradecanoyl-1-acylglycerol-3-phosphate O-acyltransferase | fa1coa + 1-isotetradecanoyl-sn-glycerol 3-phosphate -> CoA + 1,2-diisotetradecanoyl-sn-glycerol 3-phosphate | cytosol | 2.3.1.51 | - | -
rxn10208: isopentadecanoyl-glycerol-3-phosphate O-acyltransferase | Glycerol-3-phosphate + fa3coa -> CoA + 1-isopentadecanoyl-sn-glycerol 3-phosphate | cytosol | 2.3.1.15 | - | -
rxn10217: isopentadecanoyl-1-acylglycerol-3-phosphate O-acyltransferase | fa3coa + 1-isopentadecanoyl-sn-glycerol 3-phosphate -> CoA + 1,2-diisopentadecanoyl-sn-glycerol 3-phosphate | cytosol | 2.3.1.51 | - | -
rxn10209: anteisopentadecanoyl-glycerol-3-phosphate O-acyltransferase | Glycerol-3-phosphate + fa4coa -> CoA + 1-anteisopentadecanoyl-sn-glycerol 3-phosphate | cytosol | 2.3.1.15 | - | -
rxn10218: anteisopentadecanoyl-1-acylglycerol-3-phosphate O-acyltransferase | fa4coa + 1-anteisopentadecanoyl-sn-glycerol 3-phosphate -> CoA + 1,2-dianteisopentadecanoyl-sn-glycerol 3-phosphate | cytosol | 2.3.1.51 | - | -
rxn10210: isohexadecanoyl-glycerol-3-phosphate O-acyltransferase | Glycerol-3-phosphate + fa6coa -> CoA + 1-isohexadecanoyl-sn-glycerol 3-phosphate | cytosol | 2.3.1.15 | - | -
rxn10219: isohexadecanoyl-1-acylglycerol-3-phosphate O-acyltransferase | fa6coa + 1-isohexadecanoyl-sn-glycerol 3-phosphate -> CoA + 1,2-diisohexadecanoyl-sn-glycerol 3-phosphate | cytosol | 2.3.1.51 | - | -
rxn08454: fatty-acid-CoA ligase (octadecanoate transport via vectoral Co-A coupling) | ATP + CoA + H+ + ocdca -> PPi + AMP + strcoa | cytosol | 6.2.1.3 | - | -
rxn10213: stearoyl-1-acylglycerol-3-phosphate O-acyltransferase | strcoa + 1-octadecanoyl-sn-glycerol 3-phosphate -> CoA + 1,2-dioctadecanoyl-sn-glycerol 3-phosphate | cytosol | 2.3.1.51 | - | -
rxn08453: fatty-acid-CoA ligase (hexadecenoate transport via vectoral Co-A coupling) | ATP + CoA + H+ + hexadecenoate -> PPi + AMP + Hexadecenoyl-CoA | cytosol | 6.2.1.3 | - | -
rxn10212: myristoyl-1-acylglycerol-3-phosphate O-acyltransferase | Myristoyl-CoA + 1-tetradecanoyl-sn-glycerol 3-phosphate -> CoA + 1,2-ditetradecanoyl-sn-glycerol 3-phosphate | cytosol | 2.3.1.51 | - | -
rxn08455: fatty-acid-CoA ligase (octadecenoate transport via vectoral Co-A coupling) | ATP + CoA + H+ + octadecenoate -> PPi + AMP + Octadecenoyl-CoA | cytosol | 6.2.1.3 | - | -
rxn08798: Lysophospholipase L1 (2-acylglycerophosphotidate, n-C14:1) (periplasm) | H2O + 1-tetradec-7-enoyl-sn-glycerol 3-phosphate -> H+ + Glycerol-3-phosphate + tetradecenoate | cytosol | 3.1.1.5 | - | -
rxn08451: fatty-acid-CoA ligase (tetradecenoate transport via vectoral Co-A coupling) | ATP + CoA + H+ + tetradecenoate -> PPi + AMP + Tetradecenoyl-CoA | cytosol | 6.2.1.3 | - | -
rxn08083: 1-tetradecanoyl-sn-glycerol 3-phosphate O-acyltransferase (n-C12:0) | Dodecanoyl-ACP + 1-dodecanoyl-sn-glycerol 3-phosphate -> ACP + 1,2-didodecanoyl-sn-glycerol 3-phosphate | cytosol | 2.3.1.51 | - | -
rxn08796: Lysophospholipase L1 (2-acylglycerophosphotidate, n-C12:0) (periplasm) | H2O + 1-dodecanoyl-sn-glycerol 3-phosphate -> H+ + Glycerol-3-phosphate + ddca | cytosol | 3.1.1.5 | - | -
rxn08449: fatty-acid-CoA ligase (dodecanoate transport via vectoral Co-A coupling) | ATP + CoA + H+ + ddca -> PPi + AMP + Lauroyl-CoA | cytosol | 6.2.1.3 | - | -
rxn00743: Glycerone phosphate phosphohydrolase (alkaline optimum) | H2O + Glycerone-phosphate -> Phosphate + H+ + Glycerone | cytosol | 3.1.3.1 | - | -
rxn00796: Dethiobiotin:sulfur sulfurtransferase | 2 S + Dethiobiotin -> BIOT + H2S | cytosol | 2.8.1.6 | - | -
rxn06726: Biotin:apo-[acetyl-CoA:carbondioxide ligase (ADP-forming)] ligase | ATP + H+ + BIOT + Apo-[acetyl-CoA carboxylase] -> PPi + AMP + Holo-[acetyl-CoA carboxylase] | cytosol | 6.3.4.15 | - | -
rxn00889: sn-Glycero-3-phospho-1-inositol glycerophosphohydrolase | H2O + sn-glycero-3-Phospho-1-inositol -> Glycerol-3-phosphate + L-Inositol | cytosol | 3.1.4.44, 3.1.4.46 | - | -
rxn00909: 5-Methyltetrahyfrofolate:(acceptor) oxidoreductase | 5-10-Methylenetetrahydrofolate + FADH2 <-> FAD + 5-Methyltetrahydrofolate | cytosol | 1.5.1.20, 1.7.99.5 | - | -
rxn00955: S-(5-deoxy-D-ribos-5-yl)-L-homocysteine homocysteine-lyase | H2O + S-Ribosylhomocysteine -> D-Ribose + Homocysteine | cytosol | 4.4.1.21 | - | -
rxn00973: citrate hydro-lyase | Citrate <-> Isocitrate | cytosol | 4.2.1.3 | - | -
rxn01052: Cellobiose 2-epimerase | CELB <-> D-Glucosyl-D-mannose | cytosol | 5.1.3.11 | - | -
rxn01228: Lactose 6-phosphate galactohydrolase | H2O + Lactose-6-phosphate -> Phosphate + H+ + LACT | cytosol | 3.2.1.23 | - | -
rxn00816: Lactose galactohydrolase | H2O + LACT -> D-Glucose + Galactose | cytosol | 3.2.1.108, 3.2.1.23 | - | -
rxn08582: aldose-1-epimerase | beta D-Galactose <-> Galactose | cytosol | 5.1.3.3 | - | -
rxn01237: butanoate:NAD+ delta2-oxidoreductase | NADH + H+ + 2-Butenoate -> NAD + Butyrate | cytosol | 1.3.1.31 | - | -
rxn01259: Isomaltose 6-alpha-D-glucanohydrolase | H2O + Brachiose -> 2 D-Glucose | cytosol | 3.2.1.10 | - | -
rxn01321: N-Acyl-O-acetylneuraminate O-acetylesterase | H2O + N-Acetyl-O-acetylneuraminate -> Acetate + H+ + Neu5Ac | cytosol | 3.1.1.53 | - | -
rxn01378: ATP:kanamycin 3'-O-phosphotransferase | ATP + Kanamycin A -> ADP + Kanamycin 3'-phosphate | cytosol | 2.7.1.95 | - | -
rxn01562: Pyrimidine-5'-nucleotide phosphoribo(deoxyribo)hydrolase | H2O + Pyrimidine 5'-nucleotide -> 3 H+ + ribose-5-phosphate + Pyrimidine | cytosol | 3.2.2.10 | - | -
rxn01650: Pyrimidine-nucleoside:orthophosphate alpha-D-ribosyltransferase | Phosphate + N-D-Ribosylpyrimidine <-> Pyrimidine + Ribose 1-phosphate | cytosol | 2.4.2.2 | - | -
rxn01684: Purine nucleoside:orthophosphate ribosyltransferase | Phosphate + H+ + Nebularine <-> Purine + Ribose 1-phosphate | cytosol | 2.4.2.1 | - | -
rxn01741: Shikimate:NADP+ 5-oxidoreductase | NADPH + H+ + 5-Dehydroshikimate -> NADP + Shikimate | cytosol | 1.1.1.25 | - | -
rxn01748: Allantoin amidohydrolase | H2O + Allantoin -> H+ + Allantoate | cytosol | 3.5.2.5 | - | -
rxn01873: Glutaryl-CoA:dihydrolipoamide S-succinyltransferase | Glutaryl-CoA + Dihydrolipoamide <-> CoA + S-Glutaryldihydrolipoamide | cytosol | 2.3.1.61 | - | -
rxn01932: Hydorogen-peroxide:hydrogen-peroxide oxidoreductase | 3 O2 + 2 3-Hydroxyanthranilate -> 3 H2O2 + Cinnavalininate | cytosol | 1.11.1.6 | - | -
rxn01982: 2-Acyl-sn-glycero-3-phosphocholine acylhydrolase | H2O + 3-Lysolecithin -> Carboxylic acid + H+ + Glycerophosphocholine | cytosol | 3.1.1.5 | - | -
rxn02046: D-O-Phosphoserine phosphohydrolase | H2O + D-O-Phosphoserine -> Phosphate + H+ + D-Serine | cytosol | 3.1.3.3 | - | -
rxn02106: 2-Propyn-1-al:NAD+ oxidoreductase | H2O + NAD + 2-Propyn-1-al -> NADH + 2 H+ + Propynoate | cytosol | 1.2.1.3 | - | -
rxn02138: dTDPglucose 4-epimerase | dTDPglucose <-> dTDP-galactose | cytosol | 5.1.3.2 | - | -
rxn02187: 2-Acetolactate methylmutase | 2-Oxo-3-hydroxyisovalerate -> ALCTT | cytosol | 5.4.99.3, 1.1.1.86 | - | -
rxn02195: 3'-Ribonucleotide phosphohydrolase | H2O + 3'-Ribonucleotide -> Phosphate + H+ + Ribonucleoside | cytosol | 3.1.3.6 | - | -
rxn02203: (2R,3S)-2,3-dimethylmalate hydro-lyase (dimethylmaleate-forming) | (2R,3S)-2,3-Dimethylmalate <-> H2O + Dimethylmaleic acid | cytosol | 4.2.1.85 | - | -
rxn02454: Nucleoside-2',3'-cyclic-phosphate 3'-nucleotidohydrolase | H2O + 2',3'-Cyclic nucleotide -> Nucleoside 3'-phosphate | cytosol | 3.1.4.16 | - | -
rxn02570: Hydrogen selenide:NADP+ oxidoreductase | 4 NADPH + 2 H+ + Selenite -> 3 H2O + 4 NADP + Selenide | cytosol | 1.8.1.2 | - | -
rxn02581: Galactosylglycerol galactohydrolase | H2O + Galactosylglycerol -> Glycerol + Galactose | cytosol | 3.2.1.23 | - | -
rxn02632: (S,S)-Butane-2,3-diol:NAD+ oxidoreductase | NAD + (S,S)-2,3-Butanediol <-> NADH + H+ + (S)-Acetoin | cytosol | 1.1.1.76 | - | -
rxn02822: Digalactosylceramide galactohydrolase | H2O + Digalactosylceramide -> Galactose + Cerebroside | cytosol | 3.2.1.22 | - | -
rxn02875: N-Acetylmuramoyl-Ala amidohydrolase | H2O + N-Acetylmuramoyl-Ala <-> L-Alanine + N-Acetyl-D-muramoate | cytosol | 3.5.1.28 | - | -
rxn14346: N-Acetylmuramoyl-Ala amidohydrolase | H2O + N-Acetylmuramoyl-Ala <-> L-Alanine + N-Acetylmuramate | cytosol | 3.5.1.28 | - | -
rxn02922: Trihexosylceramide N-acetylhexosaminohydrolase | H2O + Globoside -> N-Acetyl-D-chondrosamine + Trihexosylceramide | cytosol | 3.2.1.52 | - | -
rxn02990: (S)-4-Amino-5-oxopentanoate:NADP+ 5-oxidoreductase | NADP + Phosphate + L-Glutamate1-semialdehyde <-> NADPH + L-Glutamyl 1-phosphate | cytosol | 1.2.1.41 | - | -
rxn03008: Androstan-3alpha,17beta-diol:NAD+ oxidoreductase | NADH + H+ + Androstanolone -> NAD + Androstan-3alpha,17beta-diol | cytosol | 1.1.1.53 | - | -
rxn03036: Glycoprotein-N-acetyl-D-glucosaminyl-phospho-D-mannose | H2O + Glycoprotein N-acetyl-D-glucosaminyl-phospho-D-mannose -> N-Acetyl-D-glucosamine + Glycoprotein phospho-D-mannose | cytosol | 3.1.4.45 | - | -
rxn03634: beta-D-Galactopyranosyl-(13)-N-acetyl-D-hexosamine:phosphate | Phosphate + H+ + Lacto-N-biose <-> N-Acetyl-D-glucosamine + D-Galactose 1-phosphate | cytosol | 2.4.1.211 | - | -
rxn08571: D-galactose 1-phosphatase | H2O + D-Galactose 1-phosphate -> Phosphate + H+ + Galactose | cytosol | 3.1.3.10 | - | -
rxn03094: Glycodeoxycholate amidohydrolase | H2O + Glycodeoxycholate <-> Glycine + Deoxycholate | cytosol | 3.5.1.24 | - | -
rxn08133: aminopeptidase (pro-gly) | H2O + L-Prolinylglycine <-> Glycine + L-Proline | cytosol | 3.4.11.2 | - | -
rxn09631: thiazole phosphate synthesis (xylulose 5-phosphate), yeast-specific | Glycine + H+ + L-Cysteine + D-Xylulose5-phosphate + O-Acetyl-L-homoserine -> 3 H2O + CO2 + NH3 + Pyruvate + Acetate + GABA + 4-Methyl-5--2-phosphoethyl-thiazole | cytosol | - | - | -
rxn13741: proline oxidase | L-Proline + Ubiquinone-8 -> H+ + 1-Pyrroline-5-carboxylate + Ubiquinol-8 | cytosol | 1.5.1.2 | - | -
rxn03095: Taurodeoxycholate amidohydrolase | H2O + Taurodeoxycholate <-> Taurine + Deoxycholate | cytosol | 3.5.1.24 | - | -
rxn03102: 1-(1-Alkenyl)-sn-glycero-3-phosphocholine acylhydrolase | H2O + 1-Alkenylglycerophosphocholine -> H+ + Glycerophosphocholine + Alkenate | cytosol | 3.1.1.5 | - | -
rxn03264: ATP:L-methione S-adenosyltransferase | H2O + ATP + Selenomethionine <-> Phosphate + PPi + Se-Adenosylselenomethionine | cytosol | 2.5.1.6 | - | -
rxn03269: dTDP-6-deoxy-L-mannose:NADP+ 4-oxidoreductase | NADPH + H+ + GDP-4-oxo-L-rhamnose -> NADP + GDP-L-rhamnose | cytosol | 1.1.1.133 | - | -
rxn03282 | NAD + 5beta-Cholestane-3alpha,7alpha,26-triol <-> NADH + H+ + 3alpha,7alpha-Dihydroxy-5beta-cholestan-26-al | cytosol | 1.1.1.1 | - | -
rxn03106: 3alpha,7alpha-Dihydroxy-5beta-cholestan-26-al:NAD+ oxidoreductase | H2O + NAD + 3alpha,7alpha-Dihydroxy-5beta-cholestan-26-al -> NADH + 2 H+ + 3alpha,7alpha-Dihydroxy-5beta-cholestanate | cytosol | 1.2.1.3 | - | -
rxn03374: Selenocystathionine Lysteine-lyase (deaminating) | H2O + Selenocystathionine <-> NH3 + 2-Oxobutyrate + Selenocysteine | cytosol | 4.4.1.1 | - | -
rxn03387: Bilirubin beta-diglucuronide glucuronosohydrolase | 2 H2O + 4 H+ + Bilirubin-bisglucuronoside -> 2 Glucuronate + D-Urobilinogen | cytosol | 3.2.1.31 | - | -
rxn11641: Bilirubin beta-diglucuronide glucuronosohydrolase | 2 H2O + 6 H+ + Bilirubin-bisglucuronoside + Donor <-> 2 Glucuronate + D-Urobilinogen + Oxidized donor | cytosol | 1.-.-.-, 3.2.1.31 | - | -
rxn03409: Undecaprenyl-diphospho-N-acetylmuramoyl-(N-acetylglucosamine)- | ATP + NH3 + Undecaprenyl-diphospho-N-acetylmuramoyl--N-acetylglucosamine-L-ala-D-glu-meso-2-6-diaminopimeloyl-D-ala-D-ala -> ADP + Phosphate + H+ + Undecaprenyl-diphospho-N-acetylmuramoyl-(N-acetylglucosamine)-L-alanyl-D-glutaminyl-meso-2,6-diaminopimeloyl-D-alanyl-D-alanine | cytosol | 6.3.1.2 | - | -
rxn03462: Gal-beta1->3GalNAc-beta1->4Gal-beta1->4Glc-beta1->1'Cer | H2O + GA1 -> Galactose + GA2 | cytosol | 3.2.1.23 | - | -
rxn02495: beta-D-Galactosyl-1,4-beta-D-glucosylceramide | H2O + GA2 -> N-Acetyl-D-chondrosamine + LacCer | cytosol | 3.2.1.52 | - | -
rxn03465: Acylneuraminyl hydrolase | H2O + GQ1 -> Neu5Ac + GT1b | cytosol | 3.2.1.18 | - | -
rxn03467 | H2O + GT1b -> Neu5Ac + GD1b | cytosol | 3.2.1.18 | - | -
rxn03548 | trans-3-Chloro-2-propene-1-ol -> 2 H+ + 3-Chloroallyl aldehyde | cytosol | 1.1.1.1 | - | -
rxn03553: ADPglucose:sn-glycerol-3-phosphate 2-beta-D-glucosyltransferase | H2O + 3-Chloroallyl aldehyde -> 3 H+ + cis-3-Chloroacrylic acid | cytosol | 1.2.1.3 | - | -
rxn03549 | cis-3-Chloro-2-propene-1-ol -> 2 H+ + 3-Chloroallyl aldehyde | cytosol | 1.1.1.1 | - | -
rxn03891: trans-hexaprenyltranstransferase | Isopentenyldiphosphate + all-trans-Hexaprenyl diphosphate -> PPi + all-trans-Heptaprenyl diphosphate | cytosol | 2.5.1.30 | - | -
rxn12008 | Isopentenyldiphosphate + all-trans-Heptaprenyl diphosphate -> PPi + Farnesylfarnesylgeraniol | cytosol | 2.5.1.- | - | -
rxn05028: (E)-octaprenyl-diphosphate:isopentenyl-diphosphate | Isopentenyldiphosphate + Farnesylfarnesylgeraniol -> PPi + Solanesyl diphosphate | cytosol | 2.5.1.11 | - | -
rxn14012: (E)-nonaprenyl-diphosphate:isopentenyl-diphosphatenonaprenyltranstransferase | Isopentenyldiphosphate + Solanesyl diphosphate -> PPi + all trans Decaprenyl diphosphate | cytosol | 2.5.1.- | - | -
rxn05030: di-trans,poly-cis-decaprenyl-diphosphate:isopentenyl-diphosphate | Isopentenyldiphosphate + all trans Decaprenyl diphosphate -> PPi + Bactoprenyl diphosphate | cytosol | 2.5.1.31 | - | -
rxn08958: murein polymerizing transglycosylase 2 (three linked units) | Undecaprenyl-diphospho-N-acetylmuramoyl--N-acetylglucosamine-L-ala-D-glu-meso-2-6-diaminopimeloyl-D-ala-D-ala + two linked disacharide pentapeptide murein units (uncrosslinked, middle of chain) <-> Bactoprenyl diphosphate + three linked disacharide pentapeptide murein units (uncrosslinked, middle of chain) | cytosol | - | - | -
rxn08889: murein crosslinking transpeptidase 1A:(A2pm->D-ala) (periplasm) | three linked disacharide pentapeptide murein units (uncrosslinked, middle of chain) <-> 2 D-Alanine + three disacharide linked murein units (pentapeptide crosslinked tetrapeptide (A2pm->D-ala) tetrapeptide corsslinked tetrapeptide (A2pm->D-ala)) (middle of chain) | cytosol | - | - | -
rxn08890: murein D,D-carboxypeptidase (murein5px4p) (periplasm) | H2O + two disacharide linked murein units, pentapeptide crosslinked tetrapeptide (A2pm->D-ala) (middle of chain) <-> D-Alanine + two disacharide linked murein units, tetrapeptide corsslinked tetrapeptide (A2pm->D-ala) (middle of chain) | cytosol | 3.4.16.4 | - | -
rxn08891: murein D,D-carboxypeptidase (murein5px4px4p) (periplasm) | H2O + three disacharide linked murein units (pentapeptide crosslinked tetrapeptide (A2pm->D-ala) tetrapeptide corsslinked tetrapeptide (A2pm->D-ala)) (middle of chain) <-> D-Alanine + three disacharide linked murein units (tetrapeptide crosslinked tetrapeptide (A2pm->D-ala) & tetrapeptide corsslinked tetrapeptide (A2pm->D-ala)) (middle of chain) | cytosol | 3.4.16.4 | - | -
rxn08892: murein D,D-carboxypeptidase (murein5p5p) (periplasm) | H2O + two linked disacharide pentapeptide murein units (uncrosslinked, middle of chain) <-> D-Alanine + two linked disacharide pentapeptide and tetrapeptide murein units (uncrosslinked, middle of chain) | cytosol | 3.4.16.4 | - | -
rxn08893: murein D,D-carboxypeptidase (murein5p4p) (periplasm) | H2O + two linked disacharide pentapeptide and tetrapeptide murein units (uncrosslinked, middle of chain) <-> D-Alanine + two linked disacharide tetrapeptide murein units (uncrosslinked, middle of chain) | cytosol | 3.4.16.4 | - | -
rxn08894: murein D,D-carboxypeptidase (murein5p3p) (periplasm) | H2O + two linked disacharide pentapeptide and tripeptide murein units (uncrosslinked, middle of chain) <-> D-Alanine + two linked disacharide tetrapeptide and tripeptide murein units (uncrosslinked, middle of chain) | cytosol | 3.4.16.4 | - | -
rxn08929: murein L,D-carboxypeptidase (murein4p3p) (periplasm) | H2O + two linked disacharide tetrapeptide and tripeptide murein units (uncrosslinked, middle of chain) <-> D-Alanine + two linked disacharide tripeptide murein units (uncrosslinked, middle of chain) | cytosol | 3.4.17.13 | - | -
rxn10191: D-alanine-poly(phosphoribitol) ligase | 45 ATP + 45 D-Alanine + Prenol-45n teichoic acid -> 45 PPi + 45 AMP + Prenol-45n teichoic acid-alanine substituted | cytosol | 6.1.1.13 | - | -
rxn10196: Teichoic acid (D-alanine substituted) export | Prenol-45n teichoic acid-alanine substituted + Peptidoglycan polymer (n-1 subunits) -> Undecaprenylphosphate + glycerol teichoic acid (n=45), linked, D-ala substituted | cytosol | 3.6.3.40 | - | -
rxn08897: murein D,D-endopeptidase (murein5px4p) (periplasm) | H2O + two disacharide linked murein units, pentapeptide crosslinked tetrapeptide (A2pm->D-ala) (middle of chain) <-> two linked disacharide pentapeptide and tetrapeptide murein units (uncrosslinked, middle of chain) | cytosol | - | - | -
rxn03932: ATP:5-dehydro-2-deoxy-D-gluconate 6-phosphotransferase | ATP + DKH <-> ADP + DKHP | cytosol | 2.7.1.92 | - | -
rxn03964: (R)-2-Hydroxyacid:NADP+ oxidoreductase | NADP + (S)-3-Sulfolactate <-> NADPH + H+ + 3-Sulfopyruvate | cytosol | 1.1.1.272 | - | -
rxn03976: reduced-riboflavin:NADP+ oxidoreductase | NADPH + H+ + Riboflavin -> NADP + Reduced riboflavin | cytosol | 1.5.1.30 | - | -
rxn03990: nitric oxide, NAD(P)H2:oxygen oxidoreductase | NADH + 2 O2 + 2 NO -> NAD + H+ + 2 Nitrate | cytosol | 1.14.12.17 | - | -
rxn14173: Nitrite:(acceptor) oxidoreductase | 2 H+ + 2 Cytochrome c2+ + Nitrate -> H2O + Nitrite + 2 Cytochrome c3+ | cytosol | 1.7.99.4 | - | -
rxn03991: nitric oxide, NADPH2:oxygen oxidoreductase | NADPH + 2 O2 + 2 NO -> NADP + H+ + 2 Nitrate | cytosol | 1.14.12.17 | - | -
rxn04866 | NADPH + H+ + GDP-4-keto-6-L-deoxygalactose -> NADP + GDP-L-fucose | cytosol | 1.1.1.271 | - | -
rxn04943: L-iditol:NAD+ 2-oxidoreductase | NADH + H+ + L-Sorbose -> NAD + L-Iditol | cytosol | 1.1.1.14 | - | -
rxn05050: 5'-ribonucleotide phosphohydrolase | H2O + 5'-Ribonucleotide -> Phosphate + H+ + Ribonucleoside | cytosol | 3.1.3.5 | - | -
rxn05089: S-prenyl-L-cysteine:oxygen oxidoreductase | H2O + O2 + Prenyl-L-cysteine -> H2O2 + L-Cysteine + Prenal | cytosol | 1.8.3.5 | - | -
rxn05247: FACOAL140(ISO) | ATP + CoA + H+ + fa1 -> PPi + AMP + fa1coa | cytosol | 6.2.1.3 | - | -
rxn05248: FACOAL150(anteiso) | ATP + CoA + H+ + fa4 -> PPi + AMP + fa4coa | cytosol | 6.2.1.3 | - | -
rxn05249: FACOAL150(ISO) | ATP + CoA + H+ + fa3 -> PPi + AMP + fa3coa | cytosol | 6.2.1.3 | - | -
rxn05250: FACOAL160(ISO) | ATP + CoA + H+ + fa6 -> PPi + AMP + fa6coa | cytosol | 6.2.1.3 | - | -
rxn05251: FACOAL170(anteiso) | ATP + CoA + H+ + fa12 -> PPi + AMP + fa12coa | cytosol | 6.2.1.3 | - | -
rxn05252: FACOAL170(ISO) | ATP + CoA + H+ + fa11 -> PPi + AMP + fa11coa | cytosol | 6.2.1.3 | - | -
rxn05762: Chloride:hydrogen-peroxide oxidoreductase | H2O2 + 2 Cl- + 2 RH <-> 2 H2O + 2 RCl | cytosol | 1.11.1.10 | - | -
rxn13963: chloride:hydrogen-peroxide oxidoreductase | H2O2 + Cl- + RH <-> 2 H2O + RCl | cytosol | 1.11.1.10 | - | -
rxn05778 | NADH + NH3 + 2-Oxo acid -> H2O + NAD + alpha-Amino acid | cytosol | 1.4.1.1, 1.4.1.2, 1.4.1.3, 1.4.1.4, 1.4.1.5, 1.4.1.7, 1.4.1.8, 1.4.1.9, 1.4.1.10, 1.4.1.12, 1.4.1.15, 1.4.1.19, 1.4.1.20 | - | -
rxn05779 | NADPH + NH3 + 2-Oxo acid -> H2O + NADP + alpha-Amino acid | cytosol | 1.4.1.1, 1.4.1.2, 1.4.1.3, 1.4.1.4, 1.4.1.5, 1.4.1.7, 1.4.1.8, 1.4.1.9, 1.4.1.10, 1.4.1.12, 1.4.1.15, 1.4.1.19, 1.4.1.20 | - | -
rxn05853: Aldehyde:NAD+ oxidoreductase | H2O + NAD + RCHO -> NADH + Carboxylic acid + 2 H+ | cytosol | 1.2.1.3 | - | -
rxn05872: Secondary_alcohol:NAD+ oxidoreductase | NADH + H+ + Ketone -> NAD + Secondary alcohol | cytosol | 1.1.1.1 | - | -
rxn05874: Orthophosphoric-monoester phosphohydrolase (alkaline optimum) | H2O + Phosphate monoester -> Phosphate + Alcohol + H+ | cytosol | 3.1.3.1, 3.1.3.2 | - | -
rxn05878: Carboxylic-ester hydrolase | H2O + Carboxylic ester -> Carboxylic acid + Alcohol + H+ | cytosol | 3.1.1.1 | - | -
rxn05927: Dethiobiotin:sulfur sulfurtransferase | 2 S-Adenosyl-L-methionine + S + Dethiobiotin -> 2 L-Methionine + BIOT + 2 5'-Deoxyadenosine | cytosol | 2.8.1.6 | - | -
rxn06768: Formate acetyltransferase-glycine | S-Adenosyl-L-methionine + Dihydroflavodoxin + [Formate C-acetyltransferase]-glycine <-> L-Methionine + 5'-Deoxyadenosine + Flavodoxin semiquinone + [Formate C-acetyltransferase]-glycin-2-yl radical | cytosol | 1.97.1.4 | - | -
rxn07437: L-methionine:thioredoxin-disulfide S-oxidoreductase | H2O + L-Methionine + trdox <-> trdrd + L-Methionine (S)-S-oxide | cytosol | 1.8.4.11, 1.8.4.13 | - | -
rxn05256: APSPTi | APS + trdrd -> AMP + Sulfite + trdox | cytosol | 1.8.4.10 | - | -
rxn06595: peptide-L-methionine:thioredoxin-disulfide S-oxidoreductase | H2O + trdox + Peptide-L-methionine <-> trdrd + Peptide-L-methionine (S)-S-oxide | cytosol | 1.8.4.11 | - | -
rxn05733: cysteine synthase (Thiosulfate) | H2S2O3 + O-Acetyl-L-serine + trdrd -> Acetate + Sulfite + L-Cysteine + trdox | cytosol | 4.2.99.8, 2.5.1.47, 2.5.1.49 | - | -
rxn07438: peptide-methionine:thioredoxin-disulfide S-oxidoreductase | H2O + trdox + Peptide-L-methionine <-> trdrd + Peptide-L-methionine (R)-S-oxide | cytosol | 1.8.4.12 | - | -
rxn06648: 2'-Deoxyribonucleoside triphosphate:oxydized-thioredoxin | Ribonucleoside triphosphate + trdrd -> H2O + 2'-Deoxyribonucleoside triphosphate + trdox | cytosol | 1.17.4.2 | - | -
rxn05934: L-Histidinal:NAD+ oxidoreductase | 2 NADH + H+ + L-Histidine -> H2O + 2 NAD + L-Histidinal | cytosol | 1.1.1.23 | - | -
rxn05962: 2-Lysophosphatidylcholine acylhydrolase | 2 H2O + Lecithin -> 2 Carboxylic acid + 2 H+ + Glycerophosphocholine | cytosol | 3.1.1.5 | - | -
rxn05990: triacylglycerol acylhydrolase | H2O + Triglyceride -> Carboxylic acid + H+ + 1,2-Diacyl-sn-glycerol | cytosol | 3.1.1.3, 3.1.1.34, 3.1.1.79 | - | -
rxn06218: 1,2-Diacyl-sn-glycerol acylhydrolase | H2O + 1,2-Diacyl-sn-glycerol -> Carboxylic acid + H+ + 2-Glyceride | cytosol | 3.1.1.3 | - | -
rxn06368: 1-Phosphatidyl-D-myo-inositol inositolphosphohydrolase | 1-Phosphatidyl-myo-inositol <-> D-myo-Inositol 1,2-cyclic phosphate + 1,2-Diacyl-sn-glycerol | cytosol | 4.6.1.13 | - | -
rxn06108: NADH:ubiquinone oxidoreductase | NADH + H+ + Q -> NAD + QH2 | cytosol | 1.6.5.3 | - | -
rxn06209: UDP-N-acetyl-D-glucosamine:phosphatidylinositol | UDP-N-acetylglucosamine + 1-Phosphatidyl-myo-inositol <-> UDP + N-Acetyl-D-glucosaminylphosphatidylinositol | cytosol | 2.4.1.198 | - | -
rxn06212: Hydorogen-peroxide:hydrogen-peroxide oxidoreductase | 2 O2 + 2 3-Hydroxyanthranilate -> 2 H2O2 + 2 H+ + Cinnavalininate | cytosol | 1.11.1.6 | - | -
rxn06285 | S-Adenosyl-L-methionine + DNA adenine -> S-Adenosyl-homocysteine + H+ + DNA 6-methylaminopurine | cytosol | 2.1.1.72 | - | -
rxn06298: tRNA-uridine uracilmutase | tRNA uridine -> tRNA pseudouridine | cytosol | 5.4.99.12 | - | -
rxn06328: alpha-L-fucoside fucohydrolase | H2O + alpha-L-Fucoside -> Alcohol + L-Fucose | cytosol | 3.2.1.51 | - | -
rxn06347: (3R)-3-Hydroxyacyl-CoA hydro-lyase | (R)-3-Hydroxyacyl-CoA <-> H2O + cis-2,3-Dehydroacyl-CoA | cytosol | 4.2.1.17 | - | -
rxn06394 | H2O + GM3 -> Neu5Ac + LacCer | cytosol | 3.2.1.18 | - | -
rxn06418: Hydrogen selenide:NADP+ oxidoreductase | 3 NADP + 9 H+ + Selenite -> 3 H2O + 3 NADPH + Selenide | cytosol | 1.8.1.2 | - | -
rxn06459: 5,10-Methylenetetrahydrofolate:tRNA-UpsiC | 5-10-Methylenetetrahydrofolate + FADH2 + tRNA UpsiC -> FAD + Tetrahydrofolate + tRNA TpsiC | cytosol | 2.1.1.74 | - | -
rxn06485: tRNA-guanine:queuine tRNA-ribosyltransferase | Base Q + tRNA guanine -> H+ + Guanine + tRNA queuine | cytosol | 2.4.2.29 | - | -
rxn06500: (S)-2-haloacid halidohydrolase | H2O + (S)-2-Haloacid <-> 2 H+ + Halide + (R)-2-Hydroxyacid | cytosol | 3.8.1.2, 3.8.1.10 | - | -
rxn06522: Monocarboxylic acid amide amidohydrolase | H2O + Monocarboxylic acid amide -> NH3 + Carboxylic acid | cytosol | 3.5.1.4 | - | -
rxn06525: NADH:protein-disulfide oxidoreductase | NAD + Protein dithiol -> NADH + H+ + Protein disulfide | cytosol | 1.8.1.8 | - | -
rxn06526: NADPH:protein-disulfide oxidoreductase | NADP + Protein dithiol <-> NADPH + H+ + Protein disulfide | cytosol | 1.8.1.8 | - | -
rxn06565: UDPglucose:poly(glycerol-phosphate) alpha-D-glucosyltransferase | UDP-glucose + (Glycerophosphate)n <-> UDP + alpha-D-Glucosylpoly(glycerol phosphate) | cytosol | 2.4.1.52 | - | -
rxn06584: S-(2-Hydroxyacyl)glutathione hydrolase | H2O + S-(2-Hydroxyacyl)glutathione -> GSH + 2-Hydroxy carboxylate | cytosol | 3.1.2.6 | - | -
rxn06594: Oligoglycosylglucosylceramide glycohydrolase | H2O + Oligoglycosylglucosylceramide <-> Ceramide + Oligoglycosylglucose | cytosol | 3.2.1.123 | - | -
rxn06614: S-Adenosyl-L-methionine:protein-L-isoaspartate O-methyltransferase | S-Adenosyl-L-methionine + Protein L-isoaspartate -> S-Adenosyl-homocysteine + Protein L-isoaspartate methyl ester | cytosol | 2.1.1.77 | - | -
rxn06624: Aminoacyl-tRNA aminoacylhydrolase | H2O + N-Substituted aminoacyl-tRNA -> H+ + tRNA + N-Substituted amino acid | cytosol | 3.1.1.29 | - | -
rxn06634: RNA-3'-phosphate:RNA ligase (cyclizing, AMP-forming) | ATP + RNA 3'-terminal-phosphate <-> PPi + AMP + RNA terminal-2',3'-cyclic-phosphate | cytosol | 6.5.1.4 | - | -
rxn06701: Digalactosyl-diacylglycerol galactohydrolase | H2O + DGDG -> Galactose + MGDG | cytosol | 3.2.1.22 | - | -
rxn06760 | H2O + GD1a -> Neu5Ac + GM1 | cytosol | 3.2.1.18 | - | -
rxn06751: D-Galactosyl-N-acetyl-D-galactosaminyl-(N-acetylneuraminyl)-D- | H2O + GM1 -> Galactose + GM2 | cytosol | 3.2.1.23 | - | -
rxn06752 | H2O + GM2 -> Neu5Ac + GA2 | cytosol | 3.2.1.18 | - | -
rxn06823: Cyanoglycoside glucohydrolase | H2O + Cyanoglycoside -> D-Glucose + Cyanohydrin | cytosol | 3.2.1.21 | - | -
rxn06889 | cis-3-Chloro-2-propene-1-ol -> 2 H+ + cis-3-Chloroallyl aldehyde | cytosol | 1.1.1.1 | - | -
rxn06947: Formyl-L-methionyl peptide amidohydrolase | H2O + Formyl-L-methionyl peptide <-> Formate + H+ + Methionyl peptide | cytosol | 3.5.1.88 | - | -
rxn07056 | H2O + Amide -> NH3 + Carboxylic acid | cytosol | 3.5.1.1, 3.5.1.2, 3.5.1.3, 3.5.1.4, 3.5.1.5, 3.5.1.6, 3.5.1.12, 3.5.1.19, 3.5.1.20, 3.5.1.29, 3.5.1.30, 3.5.1.35, 3.5.1.38, 3.5.1.42, 3.5.1.43, 3.5.1.44 | - | -
rxn07059 | NH3 + Amide -> H2O + H+ + Amidines | cytosol | 3.5.3.5, 3.5.3.6, 3.5.3.9, 3.5.3.12, 3.5.3.13 | - | -
rxn07414: myo-inositol-hexakisphosphate 5-phosphohydrolase | H2O + Phytate -> Phosphate + H+ + myo-Inositol 1,2,3,4,6-pentakisphosphate | cytosol | 3.1.3.62, 3.1.3.72 | - | -